A KEGG organism pathway
Organism: Marinobacter sp. CP1 (Prokaryotes > Bacteria > other Gammaproteobacteria > Marinobacter)
Genes are placed on KEGG's reference pathway by orthology. The organism may not use every step.
Only part of this genome's gene assignments is listed here.

Reaction sequence 1:
Step 1: 5-Phospho-alpha-D-ribose 1-diphosphate + L-Glutamine => 5-Phosphoribosylamine. 5-Phosphoribosylamine + Diphosphate + L-Glutamate <=> L-Glutamine + 5-Phospho-alpha-D-ribose 1-diphosphate + H2O (R01072, EC 2.4.2.14). Catalysed by amidophosphoribosyltransferase: ACP86_21490.
Step 2: 5-Phosphoribosylamine => 5'-Phosphoribosylglycinamide. ATP + 5-Phosphoribosylamine + Glycine <=> ADP + Orthophosphate + 5'-Phosphoribosylglycinamide (R04144, EC 6.3.4.13). Catalysed by phosphoribosylamine---glycine ligase: ACP86_06680.
Step 3: 5'-Phosphoribosylglycinamide => 5'-Phosphoribosyl-N-formylglycinamide. 10-Formyltetrahydrofolate + 5'-Phosphoribosylglycinamide <=> Tetrahydrofolate + 5'-Phosphoribosyl-N-formylglycinamide (R04325, EC 2.1.2.2). Catalysed by phosphoribosylglycinamide formyltransferase 1: ACP86_17500. Alternatively: Formate + ATP + 5'-Phosphoribosylglycinamide <=> ADP + Orthophosphate + 5'-Phosphoribosyl-N-formylglycinamide (R06974, EC 6.3.1.21). Catalysed by phosphoribosylglycinamide formyltransferase 2: purT (ACP86_17210).
Step 4: 5'-Phosphoribosyl-N-formylglycinamide => 2-(Formamido)-N1-(5'-phosphoribosyl)acetamidine. ATP + 5'-Phosphoribosyl-N-formylglycinamide + L-Glutamine + H2O <=> ADP + Orthophosphate + 2-(Formamido)-N1-(5'-phosphoribosyl)acetamidine + L-Glutamate (R04463, EC 6.3.5.3). Catalysed by phosphoribosylformylglycinamidine synthase: ACP86_17180.
Step 5: 2-(Formamido)-N1-(5'-phosphoribosyl)acetamidine => Aminoimidazole ribotide. ATP + 2-(Formamido)-N1-(5'-phosphoribosyl)acetamidine <=> ADP + Orthophosphate + Aminoimidazole ribotide (R04208, EC 6.3.3.1). Catalysed by phosphoribosylformylglycinamidine cyclo-ligase: ACP86_17505.
Step 6: Aminoimidazole ribotide => 5-Carboxyamino-1-(5-phospho-D-ribosyl)imidazole. ATP + Aminoimidazole ribotide + HCO3- <=> ADP + Orthophosphate + 5-Carboxyamino-1-(5-phospho-D-ribosyl)imidazole (R07404, EC 6.3.4.18). Catalysed by 5-(carboxyamino)imidazole ribonucleotide synthase: ACP86_01940.
Step 7: 5-Carboxyamino-1-(5-phospho-D-ribosyl)imidazole <=> 1-(5-Phospho-D-ribosyl)-5-amino-4-imidazolecarboxylate (R07405, EC 5.4.99.18). Catalysed by 5-(carboxyamino)imidazole ribonucleotide mutase: ACP86_01935.
Step 8: 1-(5-Phospho-D-ribosyl)-5-amino-4-imidazolecarboxylate <=> 1-(5'-Phosphoribosyl)-5-amino-4-(N-succinocarboxamide)-imidazole. ATP + 1-(5-Phospho-D-ribosyl)-5-amino-4-imidazolecarboxylate + L-Aspartate <=> ADP + Orthophosphate + 1-(5'-Phosphoribosyl)-5-amino-4-(N-succinocarboxamide)-imidazole (R04591, EC 6.3.2.6). Catalysed by phosphoribosylaminoimidazole-succinocarboxamide synthase: ACP86_00265.
Step 9: 1-(5'-Phosphoribosyl)-5-amino-4-(N-succinocarboxamide)-imidazole <=> 1-(5'-Phosphoribosyl)-5-amino-4-imidazolecarboxamide. 1-(5'-Phosphoribosyl)-5-amino-4-(N-succinocarboxamide)-imidazole <=> Fumarate + 1-(5'-Phosphoribosyl)-5-amino-4-imidazolecarboxamide (R04559, EC 4.3.2.2). Catalysed by adenylosuccinate lyase: ACP86_00585.
Step 10: 1-(5'-Phosphoribosyl)-5-amino-4-imidazolecarboxamide => 1-(5'-Phosphoribosyl)-5-formamido-4-imidazolecarboxamide. 10-Formyltetrahydrofolate + 1-(5'-Phosphoribosyl)-5-amino-4-imidazolecarboxamide <=> Tetrahydrofolate + 1-(5'-Phosphoribosyl)-5-formamido-4-imidazolecarboxamide (R04560, EC 2.1.2.3). Catalysed by phosphoribosylaminoimidazolecarboxamide formyltransferase / IMP cyclohydrolase: purH (ACP86_06675).
Step 11: 1-(5'-Phosphoribosyl)-5-formamido-4-imidazolecarboxamide <=> IMP. IMP + H2O <=> 1-(5'-Phosphoribosyl)-5-formamido-4-imidazolecarboxamide (R01127, EC 3.5.4.10). Catalysed by phosphoribosylaminoimidazolecarboxamide formyltransferase / IMP cyclohydrolase: purH.

Reaction sequence 2:
Step 1: IMP => Xanthosine 5'-phosphate. IMP + NAD+ + H2O <=> Xanthosine 5'-phosphate + NADH + H+ (R01130, EC 1.1.1.205). Catalysed by IMP dehydrogenase: ACP86_00405.
Step 2: Xanthosine 5'-phosphate => GMP. ATP + Xanthosine 5'-phosphate + Ammonia <=> AMP + Diphosphate + GMP (R01230, EC 6.3.5.2). Catalysed by GMP synthase (glutamine-hydrolysing): guaA (ACP86_00400), ACP86_15595. Alternatively: ATP + Xanthosine 5'-phosphate + L-Glutamine + H2O <=> AMP + Diphosphate + GMP + L-Glutamate (R01231, EC 6.3.5.2). Catalysed by GMP synthase (glutamine-hydrolysing): guaA, ACP86_15595.
Step 3: GMP <=> GDP. ATP + GMP <=> ADP + GDP (R00332, EC 2.7.4.8). Catalysed by guanylate kinase: ACP86_12640.
Step 4: GDP <=> GTP. ATP + GDP <=> ADP + GTP (R00330, EC 2.7.4.6). Catalysed by nucleoside-diphosphate kinase: ACP86_18455.

Reaction sequence 3:
Step 1: IMP => N6-(1,2-Dicarboxyethyl)-AMP. GTP + IMP + L-Aspartate <=> GDP + Orthophosphate + N6-(1,2-Dicarboxyethyl)-AMP (R01135, EC 6.3.4.4). Catalysed by adenylosuccinate synthase: ACP86_02835.
Step 2: N6-(1,2-Dicarboxyethyl)-AMP => AMP. N6-(1,2-Dicarboxyethyl)-AMP <=> Fumarate + AMP (R01083, EC 4.3.2.2). Catalysed by adenylosuccinate lyase: ACP86_00585.
Step 3: AMP <=> ADP. ATP + AMP <=> 2 ADP (R00127, EC 2.7.4.3). Catalysed by adenylate kinase: ACP86_15105.
Step 4: ADP <=> ATP. ATP + NDP <=> ADP + Nucleoside triphosphate (R00331, EC 2.7.4.6). Catalysed by nucleoside-diphosphate kinase: ACP86_18455.

Reaction sequence 4:
Step 1: ADP => dADP. dADP + Thioredoxin disulfide + H2O <=> Thioredoxin + ADP (R02017, EC 1.17.4.1). Catalysed by ribonucleoside-diphosphate reductase alpha chain: ACP86_08660, ACP86_18255; ribonucleoside-diphosphate reductase beta chain: ACP86_08655.
Step 2: dADP <=> dATP. ATP + dADP <=> ADP + dATP (R01137, EC 2.7.4.6). Catalysed by nucleoside-diphosphate kinase: ACP86_18455.
Step 3: New starting compound: GDP => dGDP. dGDP + Thioredoxin disulfide + H2O <=> GDP + Thioredoxin (R02019, EC 1.17.4.1). Catalysed by ribonucleoside-diphosphate reductase alpha chain: ACP86_08660, ACP86_18255; ribonucleoside-diphosphate reductase beta chain: ACP86_08655.
Step 4: dGDP <=> dGTP. ATP + dGDP <=> ADP + dGTP (R01857, EC 2.7.4.6). Catalysed by nucleoside-diphosphate kinase: ACP86_18455.
Step 5: New starting compound: CDP => dCDP. dCDP + Thioredoxin disulfide + H2O <=> Thioredoxin + CDP (R02024, EC 1.17.4.1). Catalysed by ribonucleoside-diphosphate reductase alpha chain: ACP86_08660, ACP86_18255; ribonucleoside-diphosphate reductase beta chain: ACP86_08655.
Step 6: dCDP => dCTP. ATP + dCDP <=> ADP + dCTP (R02326, EC 2.7.4.6). Catalysed by nucleoside-diphosphate kinase: ACP86_18455.
Step 7: New starting compound: UDP => dUDP. dUDP + Thioredoxin disulfide + H2O <=> Thioredoxin + UDP (R02018, EC 1.17.4.1). Catalysed by ribonucleoside-diphosphate reductase alpha chain: ACP86_08660, ACP86_18255; ribonucleoside-diphosphate reductase beta chain: ACP86_08655.
Step 8: dUDP => dUTP. ATP + dUDP <=> ADP + dUTP (R02331, EC 2.7.4.6). Catalysed by nucleoside-diphosphate kinase: ACP86_18455.

Reaction sequence 5 (genes listed for only part of it):
Step 1: AMP => IMP. Reaction R00181.
Step 2: IMP => Inosine. IMP + H2O <=> Inosine + Orthophosphate (R01126, EC 3.1.3.5). Catalysed by 5'/3'-nucleotidase: ACP86_10375, ACP86_17405.
Step 3: From the substrate of step 1: AMP => Adenosine. AMP + H2O <=> Adenosine + Orthophosphate (R00183, EC 3.1.3.5). Catalysed by 5'/3'-nucleotidase: ACP86_10375, ACP86_17405.
Step 4: Adenosine => Inosine. Adenosine + H2O <=> Inosine + Ammonia (R01560, EC 3.5.4.4). Catalysed by purine-nucleoside/S-methyl-5'-thioadenosine phosphorylase / adenosine deaminase: ACP86_14045.
Step 5: Inosine <=> Hypoxanthine. Inosine + Orthophosphate <=> Hypoxanthine + alpha-D-Ribose 1-phosphate (R01863, EC 2.4.2.1). Catalysed by purine-nucleoside/S-methyl-5'-thioadenosine phosphorylase / adenosine deaminase: ACP86_14045; purine/pyrimidine-nucleoside phosphorylase: ACP86_03295.
Step 6: Hypoxanthine => Xanthine. Reaction R01768 or R01769.
Step 7: Xanthine => Urate. Reaction R02103 or R02107.

Reaction sequence 6 (genes listed for only part of it):
Step 1: GMP => Guanosine. GMP + H2O <=> Guanosine + Orthophosphate (R01227, EC 3.1.3.5). Catalysed by 5'/3'-nucleotidase: ACP86_10375, ACP86_17405.
Step 2: Guanosine <=> Guanine. Guanosine + Orthophosphate <=> Guanine + alpha-D-Ribose 1-phosphate (R02147, EC 2.4.2.1). Catalysed by purine-nucleoside/S-methyl-5'-thioadenosine phosphorylase / adenosine deaminase: ACP86_14045; purine/pyrimidine-nucleoside phosphorylase: ACP86_03295.
Step 3: Guanine => Xanthine. Guanine + H2O <=> Xanthine + Ammonia (R01676, EC 3.5.4.3). Catalysed by guanine deaminase: ACP86_18195.
Step 4: Xanthine => Urate. Reaction R02103 or R02107.

Further reactions:
D-Ribose 5-phosphate => 5-Phospho-alpha-D-ribose 1-diphosphate. ATP + D-Ribose 5-phosphate <=> AMP + 5-Phospho-alpha-D-ribose 1-diphosphate (R01049, EC 2.7.6.1). Catalysed by ribose-phosphate pyrophosphokinase: ACP86_11750, ACP86_14655, ACP86_20495.
1-(5'-Phosphoribosyl)-5-amino-4-imidazolecarboxamide <=> 5-Amino-4-imidazolecarboxyamide. 1-(5'-Phosphoribosyl)-5-amino-4-imidazolecarboxamide + Diphosphate <=> 5-Amino-4-imidazolecarboxyamide + 5-Phospho-alpha-D-ribose 1-diphosphate (R04378, EC 2.4.2.7). Catalysed by adenine phosphoribosyltransferase: ACP86_03075.
AMP => Adenine. AMP + H2O <=> Adenine + D-Ribose 5-phosphate (R00182, EC 3.2.2.4). Catalysed by pyrimidine/purine-5'-nucleotide nucleosidase: ACP86_07560.
Hypoxanthine => IMP. IMP + Diphosphate <=> Hypoxanthine + 5-Phospho-alpha-D-ribose 1-diphosphate (R01132, EC 2.4.2.8). Catalysed by hypoxanthine phosphoribosyltransferase: ACP86_07295.
dAMP <=> dADP. ATP + dAMP <=> ADP + dADP (R01547, EC 2.7.4.3). Catalysed by adenylate kinase: ACP86_15105.
dAMP <=> Deoxyadenosine. dAMP + H2O <=> Deoxyadenosine + Orthophosphate (R02088, EC 3.1.3.5, 3.1.3.89). Catalysed by 5'/3'-nucleotidase: ACP86_10375, ACP86_17405; 5'-deoxynucleotidase: ACP86_10055.
AMP <=> Adenine. AMP + Diphosphate <=> Adenine + 5-Phospho-alpha-D-ribose 1-diphosphate (R00190, EC 2.4.2.7). Catalysed by adenine phosphoribosyltransferase: ACP86_03075.
Adenosine <=> Adenine. Adenosine + Orthophosphate <=> Adenine + alpha-D-Ribose 1-phosphate (R01561, EC 2.4.2.1). Catalysed by purine-nucleoside/S-methyl-5'-thioadenosine phosphorylase / adenosine deaminase: ACP86_14045; purine/pyrimidine-nucleoside phosphorylase: ACP86_03295.
Xanthine => Xanthosine 5'-phosphate. Xanthosine 5'-phosphate + Diphosphate <=> Xanthine + 5-Phospho-alpha-D-ribose 1-diphosphate (R02142, EC 2.4.2.8). Catalysed by hypoxanthine phosphoribosyltransferase: ACP86_07295.
Xanthosine 5'-phosphate => Xanthosine. Xanthosine 5'-phosphate + H2O <=> Xanthosine + Orthophosphate (R02719, EC 3.1.3.5). Catalysed by 5'/3'-nucleotidase: ACP86_10375, ACP86_17405.
Xanthosine <=> Xanthine. Xanthosine + Orthophosphate <=> Xanthine + alpha-D-Ribose 1-phosphate (R02297, EC 2.4.2.1). Catalysed by purine/pyrimidine-nucleoside phosphorylase: ACP86_03295.
Urea => HCO3- + Ammonia. Urea + 2 H2O <=> HCO3- + 2 Ammonia (R13420, EC 3.5.1.5). Catalysed by urease subunit alpha: ureC (ACP86_04570); urease subunit beta: ureB (ACP86_04575); urease subunit gamma: ureA (ACP86_04580).
Carbamoyl phosphate => HCO3- + Ammonia. ATP + Ammonia + HCO3- <=> ADP + Carbamoyl phosphate + H2O (R00150, EC 2.7.2.2). Catalysed by carbamate kinase: ACP86_10660.
P1,P4-Bis(5'-adenosyl)tetraphosphate => ADP. P1,P4-Bis(5'-adenosyl)tetraphosphate + H2O <=> 2 ADP (R00125, EC 3.6.1.41). Catalysed by bis(5'-nucleosyl)-tetraphosphatase (symmetrical): ACP86_06905.
ATP => AMP. ATP + H2O <=> AMP + Diphosphate (R00087, EC 3.6.1.9). Catalysed by nucleoside triphosphate diphosphatase: ACP86_15080.
ATP => 3',5'-Cyclic AMP. ATP <=> 3',5'-Cyclic AMP + Diphosphate (R00089, EC 4.6.1.1). Catalysed by adenylate cyclase: ACP86_18330; adenylate cyclase, class 1: ACP86_12320.
3',5'-Cyclic AMP => AMP. 3',5'-Cyclic AMP + H2O <=> AMP (R00191, EC 3.1.4.53). Catalysed by 3',5'-cyclic-AMP phosphodiesterase: ACP86_13390.
Guanine => GMP. GMP + Diphosphate <=> Guanine + 5-Phospho-alpha-D-ribose 1-diphosphate (R01229, EC 2.4.2.8). Catalysed by hypoxanthine phosphoribosyltransferase: ACP86_07295.
dGTP => dGMP. dGTP + H2O <=> dGMP + Diphosphate (R01855, EC 3.6.1.-). Catalysed by XTP/dITP diphosphohydrolase: ACP86_12530.
dGMP <=> Deoxyguanosine. dGMP + H2O <=> Deoxyguanosine + Orthophosphate (R01968, EC 3.1.3.5, 3.1.3.89). Catalysed by 5'/3'-nucleotidase: ACP86_10375, ACP86_17405; 5'-deoxynucleotidase: ACP86_10055.
dGMP <=> dGDP. ATP + dGMP <=> ADP + dGDP (R02090, EC 2.7.4.8). Catalysed by guanylate kinase: ACP86_12640.
N6-Succino-2-amino-2'-deoxyadenylate => dZMP. N6-Succino-2-amino-2'-deoxyadenylate <=> dZMP + Fumarate (R12851, EC 4.3.2.2). Catalysed by adenylosuccinate lyase: ACP86_00585.
dZMP => dZDP. dZMP + ATP <=> dZDP + ADP (R12852, EC 2.7.4.8). Catalysed by guanylate kinase: ACP86_12640.
dZDP => dZTP. dZDP + ATP <=> dZTP + ADP (R12853, EC 2.7.4.6). Catalysed by nucleoside-diphosphate kinase: ACP86_18455.
GTP => GMP. GTP + H2O <=> GMP + Diphosphate (R00426, EC 3.6.1.9). Catalysed by nucleoside triphosphate diphosphatase: ACP86_15080.
GTP => Guanosine 3'-diphosphate 5'-triphosphate. ATP + GTP <=> AMP + Guanosine 3'-diphosphate 5'-triphosphate (R00429, EC 2.7.6.5). Catalysed by GTP pyrophosphokinase: relA (ACP86_15075); GTP diphosphokinase / guanosine-3',5'-bis(diphosphate) 3'-diphosphatase: ACP86_12650.
Guanosine 3'-diphosphate 5'-triphosphate <=> Guanosine 3',5'-bis(diphosphate). Guanosine 3'-diphosphate 5'-triphosphate + H2O <=> Guanosine 3',5'-bis(diphosphate) + Orthophosphate (R03409, EC 3.6.1.11, 3.6.1.40). Catalysed by exopolyphosphatase / guanosine-5'-triphosphate,3'-diphosphate pyrophosphatase: ACP86_12235.
Guanosine 3',5'-bis(diphosphate) <=> GDP. Guanosine 3',5'-bis(diphosphate) + H2O <=> GDP + Diphosphate (R00336, EC 3.1.7.2). Catalysed by GTP diphosphokinase / guanosine-3',5'-bis(diphosphate) 3'-diphosphatase: ACP86_12650.
GTP => 3',5'-Cyclic GMP. GTP <=> 3',5'-Cyclic GMP + Diphosphate (R00434, EC 4.6.1.1). Catalysed by adenylate cyclase: ACP86_18330; adenylate cyclase, class 1: ACP86_12320.
IDP <=> ITP. ATP + IDP <=> ADP + ITP (R00722, EC 2.7.4.6). Catalysed by nucleoside-diphosphate kinase: ACP86_18455.
ITP => IMP. ITP + H2O <=> IMP + Diphosphate (R00720, EC 3.6.1.66). Catalysed by XTP/dITP diphosphohydrolase: ACP86_12530; nucleoside triphosphate diphosphatase: ACP86_15080.
ADP-ribose => D-Ribose 5-phosphate. ADP-ribose + H2O <=> AMP + D-Ribose 5-phosphate (R01054, EC 3.6.1.13, 3.6.1.-). Catalysed by ADP-ribose diphosphatase: nudF (ACP86_13380).
alpha-D-Ribose 1-phosphate <=> D-Ribose 5-phosphate (R01057, EC 5.4.2.2). Catalysed by phosphomannomutase / phosphoglucomutase: ACP86_07110.
XTP => Xanthosine 5'-phosphate. XTP + H2O <=> Xanthosine 5'-phosphate + Diphosphate (R02720, EC 3.6.1.66). Catalysed by XTP/dITP diphosphohydrolase: ACP86_12530.
dIDP <=> dITP. ATP + dIDP <=> ADP + dITP (R03530, EC 2.7.4.6). Catalysed by nucleoside-diphosphate kinase: ACP86_18455.
dITP => 2'-Deoxyinosine 5'-phosphate. dITP + H2O <=> 2'-Deoxyinosine 5'-phosphate + Diphosphate (R03531, EC 3.6.1.66). Catalysed by XTP/dITP diphosphohydrolase: ACP86_12530.
3'-AMP => Adenosine. 3'-AMP + H2O <=> Adenosine + Orthophosphate (R01562, EC 3.1.3.6). Catalysed by 5'/3'-nucleotidase: ACP86_10375, ACP86_17405.
Guanosine 3'-phosphate => Guanosine. Guanosine 3'-phosphate + H2O <=> Guanosine + Orthophosphate (R02148, EC 3.1.3.6). Catalysed by 5'/3'-nucleotidase: ACP86_10375, ACP86_17405.
Sulfate => Adenylyl sulfate. ATP + Sulfate <=> Diphosphate + Adenylyl sulfate (R00529, EC 2.7.7.4). Catalysed by sulfate adenylyltransferase subunit 1: ACP86_02260, ACP86_02680; sulfate adenylyltransferase subunit 2: ACP86_02265, ACP86_02675.
Adenylyl sulfate => 3'-Phosphoadenylyl sulfate. ATP + Adenylyl sulfate <=> ADP + 3'-Phosphoadenylyl sulfate (R00509, EC 2.7.1.25). Catalysed by adenylylsulfate kinase: ACP86_02250.

The pathway described above: Purine metabolism - Marinobacter sp. CP1
KEGG pathway mari00230
Class: Metabolism > Nucleotide metabolism

Modules complete in this genome:
De novo purine biosynthesis, PRPP + glutamine => IMP (M00048)
Adenine ribonucleotide biosynthesis, IMP => ADP,ATP (M00049)
Guanine ribonucleotide biosynthesis, IMP => GDP,GTP (M00050)
Deoxyribonucleotide biosynthesis, ADP/GDP/CDP/UDP => dATP/dGTP/dCTP/dUTP (M00053)
PRPP biosynthesis, ribose-5P => PRPP (M00005)
